One subsystem of iSynCJ816.old2 (knicos/synechocystis), a genome-scale metabolic model of Synechocystis sp. PCC 6803: 10 reactions and 2 genes.

reaction | equation | compartment | EC | gene rule | PMID
UDP-6-sulfo-6-deoxyglucose sulfohydrolase | H+ + Sulfite + UDP-glucose → H2O + UDP-6-sulfoquinovose | cytosol | 3.13.1.1 | slr1020 | -
sulfoquinovosyltransferase  (n-C16 0) | H2O + UDP-6-sulfoquinovose + 1,2-Diacyl-sn-glycerol (dihexadecanoyl, n-C16_0) → H+ + UDP + Sulfoquinovosyldiacylglycerol (n-C16_0) | cytosol | 2.4.1.- | slr0384 | -
sulfoquinovosyltransferase  (n-C16 1) | H2O + UDP-6-sulfoquinovose + 1,2-Diacyl-sn-glycerol (dihexadec-9-enoyl, n-C16_1) → H+ + UDP + Sulfoquinovosyldiacylglycerol (n-C16_1) | cytosol | 2.4.1.- | slr0384 | -
sulfoquinovosyltransferase  (n-C18 0) | H2O + UDP-6-sulfoquinovose + 1,2-Diacyl-sn-glycerol (dioctadecanoyl, n-C18_0) → H+ + UDP + Sulfoquinovosyldiacylglycerol (n-C18_0) | cytosol | 2.4.1.- | slr0384 | -
sulfoquinovosyltransferase  (n-C18 1) | H2O + UDP-6-sulfoquinovose + 1,2-Diacyl-sn-glycerol (dioctadec-11-enoyl, n-C18_1) → H+ + UDP + Sulfoquinovosyldiacylglycerol (n-C18_1) | cytosol | 2.4.1.- | slr0384 | -
sulfoquinovosyltransferase  (n-C18 1) | H2O + UDP-6-sulfoquinovose + 1,2-Diacyl-sn-glycerol (dioctadec-9-enoyl, n-C18_1) → H+ + UDP + Sulfoquinovosyldiacylglycerol (n-C18_1) | cytosol | 2.4.1.- | slr0384 | -
sulfoquinovosyltransferase  (n-C18 2) | H2O + UDP-6-sulfoquinovose + 1,2-Diacyl-sn-glycerol (dioctadec-9-12-dienoyl, n-C18_2) → H+ + UDP + Sulfoquinovosyldiacylglycerol (n-C18_2) | cytosol | 2.4.1.- | slr0384 | -
sulfoquinovosyltransferase  (n-C18 3) | H2O + UDP-6-sulfoquinovose + 1,2-Diacyl-sn-glycerol (dioctadec-6-9-12-trienoyl, n-C18_3) → H+ + UDP + Sulfoquinovosyldiacylglycerol (n-C18_3) | cytosol | 2.4.1.- | slr0384 | -
sulfoquinovosyltransferase  (n-C18 3) | H2O + UDP-6-sulfoquinovose + 1,2-Diacyl-sn-glycerol (dioctadec-9-12-15-trienoyl, n-C18_3) → H+ + UDP + Sulfoquinovosyldiacylglycerol (n-C18_3) | cytosol | 2.4.1.- | slr0384 | -
sulfoquinovosyltransferase  (n-C18 4) | H2O + UDP-6-sulfoquinovose + 1,2-Diacyl-sn-glycerol (dioctadec-6-9-12-15-tetraenoyl, n-C18_4) → H+ + UDP + Sulfoquinovosyldiacylglycerol (n-C18_4) | cytosol | 2.4.1.- | slr0384 | -

Genes: slr1020, slr0384

Subsystem: Sulfolipid Biosynthesis